5-aminoimidazole ribonucleotide biosynthesis I in an organism or community that the file does not name
Subsystem of bin_027 (David-Lee86/min-com-choc), a genome-scale metabolic model of an organism or community that the file does not name. It holds 5 reactions and 9 genes.

1. 5-Phosphoribosylamine:pyrophosphate phosphoribosyltransferase (PRPPAMIDOTRANS-RXN)
   5-phospho-α-D-ribose 1-diphosphate + L-glutamine + H2O → 5-phospho-β-D-ribosylamine + diphosphate + L-glutamate  (cytosol)
   Genes: bin_027_contig20_222255_223772_+

2. 5-Phospho-D-ribosylamine:glycine ligase (ADP-forming) (GLYRIBONUCSYN-RXN)
   5-phospho-β-D-ribosylamine + ATP + glycine → H+ + ADP + phosphate + N1-(5-phospho-β-D-ribosyl)glycinamide  (cytosol)
   Genes: bin_027_contig25_1897_3180_+

3. 10-Formyltetrahydrofolate:5'-phosphoribosylglycinamide (GART-RXN)
   an N10-formyltetrahydrofolate + N1-(5-phospho-β-D-ribosyl)glycinamide → a tetrahydrofolate + N2-formyl-N1-(5-phospho-β-D-ribosyl)glycinamide + H+  (cytosol)
   Genes: (bin_027_contig43_3195_3848_+) or (bin_027_contig20_33016_33702_-)

4. 5'-Phosphoribosylformylglycinamide:L-glutamine amido-ligase (FGAMSYN-RXN)
   ATP + N2-formyl-N1-(5-phospho-β-D-ribosyl)glycinamide + L-glutamine + H2O → H+ + L-glutamate + ADP + phosphate + 2-(formamido)-N1-(5-phospho-β-D-ribosyl)acetamidine  (cytosol)
   Genes: (bin_027_contig43_69456_70241_-) or (bin_027_contig43_66349_69456_-)

5. 2-(Formamido)-N1-(5-phosphoribosyl)acetamidine cyclo-ligase (AIRS-RXN)
   ATP + 2-(formamido)-N1-(5-phospho-β-D-ribosyl)acetamidine → H+ + ADP + phosphate + 5-amino-1-(5-phospho-β-D-ribosyl)imidazole  (cytosol)
   Genes: (bin_027_contig20_34376_34627_-) or (bin_027_contig20_33702_34310_-) or (bin_027_contig43_2269_3195_+)